One subsystem of Staphylococcus_aureus_subsp._aureus_str._Newman_SEED_model (yw595/SEED), a genome-scale metabolic model of Staphylococcus aureus subsp. aureus str. Newman: 30 reactions and 18 genes.

reaction | equation | compartment | EC | gene rule | PMID
Deoxyinosine:orthophosphate ribosyltransferase | Phosphate + H+ + Deoxyinosine <-> HYXN + deoxyribose-1-phosphate | cytosol | 2.4.2.4 | (peg.1985) or (peg.82) | -
Inosine ribohydrolase | H2O + Inosine <-> D-Ribose + HYXN | cytosol | 3.2.2.1 | peg.178 | -
Adenosine ribohydrolase | H2O + Adenosine <-> D-Ribose + Adenine | cytosol | 3.2.2.1 | peg.178 | -
Guanosine ribohydrolase | H2O + Guanosine <-> D-Ribose + Guanine | cytosol | 3.2.2.1 | peg.178 | -
Xanthosine ribohydrolase | H2O + Xanthosine <-> D-Ribose + XAN | cytosol | 3.2.2.1 | peg.178 | -
Xanthosine:orthophosphate ribosyltransferase | Phosphate + H+ + Xanthosine <-> XAN + Ribose 1-phosphate | cytosol | 2.4.2.-, 2.4.2.1 | (peg.1985) or (peg.82) | -
XMP:pyrophosphate phosphoribosyltransferase | PRPP + XAN -> PPi + XMP | cytosol | 2.4.2.8 | peg.378 | -
Xanthosine-5'-phosphate:L-glutamine amido-ligase (AMP-forming) | H2O + ATP + L-Glutamine + XMP -> PPi + AMP + L-Glutamate + H+ + GMP | cytosol | 6.3.5.2 | peg.381 | -
NADH:guanosine-5'-phosphate oxidoreductase(deaminating) | NADPH + 2 H+ + GMP -> NADP + NH3 + IMP | cytosol | 1.7.1.7 | peg.1213 | -
IMP:NAD+ oxidoreductase | H2O + NAD + IMP <-> NADH + H+ + XMP | cytosol | 1.1.1.205 | peg.380 | -
Xanthosine 5'-phosphate phosphohydrolase | H2O + XMP -> Phosphate + H+ + Xanthosine | cytosol | 3.1.3.5 | (peg.776) or (peg.22) | -
IMP:L-aspartate ligase (GDP-forming) | GTP + L-Aspartate + IMP -> Phosphate + GDP + 2 H+ + Adenylosuccinate | cytosol | 6.3.4.4 | peg.16 | -
N6-(1,2-Dicarboxyethyl)AMP AMP-lyase | Adenylosuccinate <-> AMP + Fumarate | cytosol | 4.3.2.2 | peg.1795 | -
Inosine 5'-monophosphate phosphohydrolase | H2O + IMP -> Phosphate + H+ + Inosine | cytosol | 3.1.3.5 | (peg.776) or (peg.22) | -
inosine:orthophosphate ribosyltransferase | Phosphate + H+ + Inosine <-> HYXN + Ribose 1-phosphate | cytosol | 2.4.2.15 | (peg.1985) or (peg.82) | -
IMP:pyrophosphate phosphoribosyltransferase | PRPP + HYXN -> PPi + IMP | cytosol | 2.4.2.8 | peg.474 | -
Adenosine:orthophosphate ribosyltransferase | Phosphate + H+ + Adenosine <-> Adenine + Ribose 1-phosphate | cytosol | 2.4.2.1 | (peg.1985) or (peg.82) | -
AMP:pyrophosphate phosphoribosyltransferase | PRPP + Adenine -> PPi + AMP | cytosol | 2.4.2.8 | peg.1490 | -
guanosine:orthophosphate ribosyltransferase | Phosphate + H+ + Guanosine <-> Guanine + Ribose 1-phosphate | cytosol | 2.4.2.15 | (peg.1985) or (peg.82) | -
GMP:pyrophosphate phosphoribosyltransferase | PRPP + Guanine -> PPi + GMP | cytosol | 2.4.2.7 | peg.474 | -
Guanosine 5'-monophosphate phosphohydrolase | H2O + GMP -> Phosphate + H+ + Guanosine | cytosol | 3.1.3.5 | (peg.776) or (peg.22) | -
ATP:AMP phosphotransferase | ATP + AMP <-> 2 ADP | cytosol | 2.7.4.3 | peg.2070 | -
dGTP triphosphohydrolase | H2O + dGTP <-> H+ + Deoxyguanosine + Triphosphate | cytosol | 3.1.5.1 | peg.569 | -
ATP:deoxyguanosine 5'-phosphotransferase | ATP + Deoxyguanosine <-> ADP + dGMP | cytosol | 2.7.1.113 | peg.519 and peg.520 | -
2'-Deoxyguanosine 5'-monophosphate phosphohydrolase | H2O + dGMP -> Phosphate + H+ + Deoxyguanosine | cytosol | 3.1.3.5 | (peg.776) or (peg.22) | -
Adenosine 5'-monophosphate phosphohydrolase | H2O + AMP -> Phosphate + H+ + Adenosine | cytosol | 3.1.3.5 | (peg.776) or (peg.22) | -
ATP:nucleoside-diphosphate phosphatransferase | ATP + GDP <-> ADP + GTP | cytosol | 2.7.4.6 | peg.1335 | -
ATP:deoxyadenosine 5'-phosphotransferase | ATP + Deoxyadenosine <-> ADP + dAMP | cytosol | 2.7.1.76 | peg.519 and peg.520 | -
ATP:AMP phosphotransferase | ATP + dAMP <-> ADP + dADP | cytosol | 2.7.4.3 | peg.2070 | -
2'-Deoxyadenosine 5'-monophosphate phosphohydrolase | H2O + dAMP -> Phosphate + H+ + Deoxyadenosine | cytosol | 3.1.3.5 | (peg.776) or (peg.22) | -

Subsystem: Purine conversions